Organism: Rattus norvegicus
Category: Metabolic

Description:
A triglyceride (TG, triacylglycerol, TAG, or triacylglyceride) is an ester derived from glycerol and three fatty acids. Triglycerides are the main constituents of body fat in humans and other animals, as well as vegetable fat. They are also present in the blood to enable the bidirectional transference of adipose fat and blood glucose from the liver, and are a major component of human skin oils (Wikipedia). De novo biosynthesis of triglycerides is also known as the phosphatidic acid pathway, and it is mainly associated with the liver and adipose tissue. All membrane-localized enzymes are coloured dark green in the image. First, dihydroxyacetone phosphate (or glycerone phosphate) from glycolysis is used by the cytosolic enzyme glycerol-3-phosphate dehydrogenase [NAD(+)] to synthesize sn-glycerol 3-phosphate. Second, the mitochondrial outer membrane enzyme glycerol-3-phosphate acyltransferase esterifies an acyl-group to the sn-1 position of sn-glycerol 3-phosphate to form 1-acyl-sn-glycerol 3-phosphate (lysophosphatidic acid or LPA). The next three steps are localized to the endoplasmic reticulum membrane. The enzyme 1-acyl-sn-glycerol-3-phosphate acyltransferase converts LPA into phosphatidic acid (1,2-diacyl-sn-glycerol 3-phosphate) by esterifying an acyl-group to the sn-2 position of the glycerol backbone. Next, magnesium-dependent phosphatidate phosphatase catalyzes the conversion of phosphatidic acid into diacylglycerol. Last, the enzyme diacylglycerol O-acyltransferase synthesizes triacylglycerol from diacylglycerol and a fatty acyl-CoA.

Proteins:
Glycerol-3-phosphate dehydrogenase [NAD(+)] (Gpd1l, D3ZAP9); Glycerol-3-phosphate acyltransferase 2, mitochondrial (Gpat2, D3ZI76); 1-acylglycerol-3-phosphate O-acyltransferase 1; Lipin 2; Diacylglycerol O-acyltransferase 1 (Dgat1, Q9ERM3)

Metabolites:
Anteisopentacosanoyl-CoA; Coenzyme A; DG(a-25:0/16:0/0:0); Dihydroxyacetone phosphate; Glycerol 3-phosphate; Hydrogen Ion; Isoheptadecanoyl-CoA; LPA(a-25:0/0:0); NAD; NADH; PA(a-25:0/16:0); Palmityl-CoA; Phosphate; TG(a-25:0/16:0/i-17:0); Water

Steps:
1. NADH + Dihydroxyacetone phosphate + Hydrogen Ion => NAD + Glycerol 3-phosphate; catalyst: Glycerol-3-phosphate dehydrogenase [NAD(+)], cytoplasmic (Gpd1l)
2. Anteisopentacosanoyl-CoA + Glycerol 3-phosphate => Coenzyme A + LPA(a-25:0/0:0); catalyst: Glycerol-3-phosphate acyltransferase 2, mitochondrial (Gpat2)
3. Transport: LPA(a-25:0/0:0) [Mitochondrial Outer Membrane] => LPA(a-25:0/0:0) [Endoplasmic Reticulum Membrane]
4. LPA(a-25:0/0:0) + Palmityl-CoA => Coenzyme A + PA(a-25:0/16:0); catalyst: 1-acylglycerol-3-phosphate O-acyltransferase 1
5. PA(a-25:0/16:0) + Water => DG(a-25:0/16:0/0:0) + Phosphate; catalyst: Lipin 2
6. DG(a-25:0/16:0/0:0) + Isoheptadecanoyl-CoA => Coenzyme A + TG(a-25:0/16:0/i-17:0); catalyst: Diacylglycerol O-acyltransferase (Dgat1)

Linked pathways:
Glycolysis via Dihydroxyacetone phosphate

Pathway: De Novo Triacylglycerol Biosynthesis TG(a-25:0/16:0/i-17:0) (SMP0107053, PW108094)